AGORA2 Klebsiella pneumoniae ATCC BAA 1705: Drug metabolism
Organism: Klebsiella pneumoniae ATCC BAA 1705
13 reactions and 4 genes.
Reactions are grouped by the subsystem they have in other AGORA2 strains.

1. 5-aminosalicylic acid acetylation
   5-Aminosalicylic Acid (Mesalamine) + Acetyl-CoA → N-Acetyl-5-Aminosalicylic Acid + CoA  (cytoplasm)
   Genes: 1276652.3.1555_48.peg

2. Glycerone Phosphate Phosphohydrolase (Fostamatinib), periplasmatic
   O2 [periplasm] + R788 (Fostamatinib) [periplasm] → CO2 [periplasm] + H+ [cytoplasm] + phosphate [cytoplasm] + R406 [periplasm]

3. Chloramphenicol Microbiota nitroreduction, periplasmatic
   Chloramphenicol [periplasm] + H+ [cytoplasm] + NADPH [cytoplasm] ⇌ H2O [cytoplasm] + NADP+ [cytoplasm] + Nitrosochloramphenicol [periplasm]

4. Cytochrome Cbb3 oxidase (Ubiquinol), periplasmatic
   4 H+ [cytoplasm] + 0.5 O2 [cytoplasm] + Ubiquinol-8 [cytoplasm] → H2O [cytoplasm] + 4 H+ [periplasm] + Ubiquinone-8 [cytoplasm]

5. Clonazepam Microbiota nitroreduction, periplasmatic
   Clonazepam [periplasm] + 3 H+ [cytoplasm] + 3 NADPH [cytoplasm] ⇌ 7-Aminoclonazepam [periplasm] + 2 H2O [cytoplasm] + 3 NADP+ [cytoplasm]

6. Cytosine Deaminase (5-Fluorocytosine)
   5-Fluorocytosine + H2O + H+ → 5-Fluorouracil + Ammonium  (cytoplasm)
   Genes: 1276652.3.3405.peg or 1276652.3.3853.peg or 1276652.3.4191.peg

7. H+/K+ Gastric/Non-Gastric P-ATPase And ABC ATPase, periplasmatic, EC 3.6.3.10, 3.6.3.12
   ATP [cytoplasm] + H2O [cytoplasm] + potassium [periplasm] → ADP [cytoplasm] + H+ [periplasm] + potassium [cytoplasm] + phosphate [cytoplasm]

8. 5-aminosalicylic acid acetylation
   Acetyl-CoA + Isoniazid ⇌ N-Acetylisoniazid + CoA  (cytoplasm)
   Genes: 1276652.3.1555_48.peg

9. Beta-2-1 fructan degradation, extracellular, periplasmatic
   2 H2O + Kestose (2 fru, 1 glc inulin-type fructo-oligosaccharide) → 2 D-Fructose + D-glucose  (periplasm)

10. Beta-2-1 fructan degradation, extracellular, periplasmatic
   4 H2O + Kestopentaose (4 fru, 1 glc inulin-type fructo-oligosaccharide) → 4 D-Fructose + D-glucose  (periplasm)

11. Beta-2-1 fructan degradation, extracellular, periplasmatic
   3 H2O + Kestotetraose (3 fru, 1 glc inulin-type fructo-oligosaccharide) → 3 D-Fructose + D-glucose  (periplasm)

12. Nitrazepam Microbiota nitroreduction, periplasmatic
   3 H+ [periplasm] + 3 NADPH [cytoplasm] + Nitrazepam, Benzalin, Neozepam [periplasm] ⇌ 7-Amino Nitrozepam [periplasm] + 2 H2O [periplasm] + 3 NADP+ [cytoplasm]

13. NAD(P) transhydrogenase, periplasmatic, EC 1.6.1.1
   2 H+ [periplasm] + NADH [cytoplasm] + NADP+ [cytoplasm] → 2 H+ [cytoplasm] + NAD+ [cytoplasm] + NADPH [cytoplasm]